A KEGG organism pathway
Organism: Francisella tularensis subsp. holarctica PHIT-FT049 (Prokaryotes > Bacteria > other Gammaproteobacteria > Francisella)
Derived from the reference map by orthology, which does not show that the pathway is active here.

[Reaction sequence 1 (genes listed for only part of it)]
1) Pyruvate => (S)-2-Acetolactate. (S)-2-Acetolactate + CO2 <=> 2 Pyruvate (R00226, EC 2.2.1.6). Catalysed by acetolactate synthase I/III small subunit: X557_04795.
2) (S)-2-Acetolactate <=> 3-Hydroxy-3-methyl-2-oxobutanoic acid (R05071, EC 1.1.1.86). Catalysed by ketol-acid reductoisomerase: X557_04800.
3) 3-Hydroxy-3-methyl-2-oxobutanoic acid <=> (R)-2,3-Dihydroxy-3-methylbutanoate. (R)-2,3-Dihydroxy-3-methylbutanoate + NADP+ <=> 3-Hydroxy-3-methyl-2-oxobutanoic acid + NADPH + H+ (R04440, EC 1.1.1.86). Catalysed by ketol-acid reductoisomerase: X557_04800.
Alternative to steps 2-3: (S)-2-Acetolactate => (R)-2,3-Dihydroxy-3-methylbutanoate. (R)-2,3-Dihydroxy-3-methylbutanoate + NADP+ <=> (S)-2-Acetolactate + NADPH + H+ (R04439, EC 1.1.1.86). Catalysed by ketol-acid reductoisomerase: X557_04800.
4) (R)-2,3-Dihydroxy-3-methylbutanoate => 3-Methyl-2-oxobutanoic acid. Reaction R04441. No gene is listed for this step.
5) 3-Methyl-2-oxobutanoic acid => L-Valine. L-Valine + 2-Oxoglutarate <=> 3-Methyl-2-oxobutanoic acid + L-Glutamate (R01214, EC 2.6.1.42). Catalysed by branched-chain amino acid aminotransferase: X557_00690.
6) New starting compound: 2-Oxobutanoate => (S)-2-Aceto-2-hydroxybutanoate. Pyruvate + 2-Oxobutanoate <=> (S)-2-Aceto-2-hydroxybutanoate + CO2 (R08648, EC 2.2.1.6). Catalysed by acetolactate synthase I/III small subunit: X557_04795.
7) (S)-2-Aceto-2-hydroxybutanoate <=> (R)-3-Hydroxy-3-methyl-2-oxopentanoate (R05069, EC 1.1.1.86). Catalysed by ketol-acid reductoisomerase: X557_04800.
8) (R)-3-Hydroxy-3-methyl-2-oxopentanoate <=> (R)-2,3-Dihydroxy-3-methylpentanoate. (R)-2,3-Dihydroxy-3-methylpentanoate + NADP+ <=> (R)-3-Hydroxy-3-methyl-2-oxopentanoate + NADPH + H+ (R05068, EC 1.1.1.86). Catalysed by ketol-acid reductoisomerase: X557_04800.
9) (R)-2,3-Dihydroxy-3-methylpentanoate => (S)-3-Methyl-2-oxopentanoic acid. Reaction R05070. No gene is listed for this step.
10) (S)-3-Methyl-2-oxopentanoic acid => L-Isoleucine. L-Isoleucine + 2-Oxoglutarate <=> (S)-3-Methyl-2-oxopentanoic acid + L-Glutamate (R02199, EC 2.6.1.42). Catalysed by branched-chain amino acid aminotransferase: X557_00690.

[Further reactions]
3-Methyl-2-oxobutanoic acid + Acetyl-CoA => alpha-Isopropylmalate. alpha-Isopropylmalate + CoA <=> Acetyl-CoA + 3-Methyl-2-oxobutanoic acid + H2O (R01213, EC 2.3.3.13). Catalysed by 2-isopropylmalate synthase: X557_00685.
L-Leucine <=> 4-Methyl-2-oxopentanoate. L-Leucine + 2-Oxoglutarate <=> 4-Methyl-2-oxopentanoate + L-Glutamate (R01090, EC 2.6.1.42). Catalysed by branched-chain amino acid aminotransferase: X557_00690.

This pathway is Valine, leucine and isoleucine biosynthesis - Francisella tularensis subsp. holarctica PHIT-FT049.
KEGG pathway fto00290
Class: Metabolism > Amino acid metabolism
